Microbial metabolism in diverse environments - Bordetella hinzii (part 3 of 3)
KEGG pathway bhz01120
Organism: Bordetella hinzii (Prokaryotes > Bacteria > Betaproteobacteria > Bordetella)
Projected from a reference pathway through KEGG orthologs, so not all of it need apply to this organism.

## Further reactions
* 3-Oxoadipate <=> 3-Oxoadipyl-CoA. Succinyl-CoA + 3-Oxoadipate <=> Succinate + 3-Oxoadipyl-CoA (R02990, EC 2.8.3.6). Catalysed by 3-oxoadipate CoA-transferase, alpha subunit: pcaI (ACR54_00370); 3-oxoadipate CoA-transferase, beta subunit: pcaJ (ACR54_00369).
* Anthranilate <=> Anthraniloyl-CoA. ATP + Anthranilate + CoA <=> AMP + Diphosphate + Anthraniloyl-CoA (R00982, EC 6.2.1.32). Catalysed by 2-aminobenzoate-CoA ligase: bclA_2 (ACR54_04139).
* Anthraniloyl-CoA <=> 2-Amino-5-oxocyclohex-1-enecarbonyl-CoA. Anthraniloyl-CoA + Oxygen + 2 NADH + 2 H+ <=> 2-Amino-5-oxocyclohex-1-enecarbonyl-CoA + H2O + 2 NAD+ (R03998, EC 1.14.13.40). Catalysed by anthraniloyl-CoA monooxygenase: namA_2 (ACR54_04143).
* Anthraniloyl-CoA <=> 2-Amino-5-oxocyclohex-1-enecarbonyl-CoA. Anthraniloyl-CoA + Oxygen + 2 NADPH + 2 H+ <=> 2-Amino-5-oxocyclohex-1-enecarbonyl-CoA + H2O + 2 NADP+ (R03999, EC 1.14.13.40). Catalysed by anthraniloyl-CoA monooxygenase: namA_2.
* Thiosulfate <=> Sulfite. Thiosulfate + Cyanide ion <=> Sulfite + Thiocyanate (R01931, EC 2.8.1.1). Catalysed by thiosulfate/3-mercaptopyruvate sulfurtransferase: sseA (ACR54_02940).
* Parapyruvate <=> Pyruvate. Parapyruvate <=> 2 Pyruvate (R00008, EC 4.1.3.17). Catalysed by 4-hydroxy-4-methyl-2-oxoglutarate aldolase: proA_5 (ACR54_03615).
* D-Glucose 1-phosphate <=> UDP-glucose. UTP + D-Glucose 1-phosphate <=> Diphosphate + UDP-glucose (R00289, EC 2.7.7.9). Catalysed by UTP--glucose-1-phosphate uridylyltransferase: gtaB (ACR54_00961).
* UDP-glucose <=> UDP-glucuronate. UDP-glucose + H2O + 2 NAD+ <=> UDP-glucuronate + 2 NADH + 2 H+ (R00286, EC 1.1.1.22). Catalysed by UDPglucose 6-dehydrogenase: tuaD (ACR54_04452).
* 4-Carboxy-4-hydroxy-2-oxoadipate <=> Pyruvate + Oxaloacetate. 4-Carboxy-4-hydroxy-2-oxoadipate <=> Oxaloacetate + Pyruvate (R00350, EC 4.1.3.17). Catalysed by 4-hydroxy-4-methyl-2-oxoglutarate aldolase: proA_5.
* O-Phospho-L-serine <=> L-Serine. O-Phospho-L-serine + H2O <=> L-Serine + Orthophosphate (R00582, EC 3.1.3.3). Catalysed by phosphoserine phosphatase: serB_1 (ACR54_00454), serB_2 (ACR54_03366).
* Ethanol <=> Acetaldehyde. Ethanol + NAD+ <=> Acetaldehyde + NADH + H+ (R00754, EC 1.1.1.1). Catalysed by S-(hydroxymethyl)glutathione dehydrogenase / alcohol dehydrogenase: flhA_2; alcohol dehydrogenase, propanol-preferring: adh (ACR54_00695), adhT (ACR54_04348).
* D-Fructose 1-phosphate <=> Glycerone phosphate. D-Fructose 1-phosphate <=> Glycerone phosphate + D-Glyceraldehyde (R02568, EC 4.1.2.13). Catalysed by fructose-bisphosphate aldolase, class II: fda.
* beta-D-Glucose <=> D-Glucono-1,5-lactone. beta-D-Glucose + NAD+ <=> D-Glucono-1,5-lactone + NADH + H+ (R01520, EC 1.1.1.47). Catalysed by glucose 1-dehydrogenase: ycdF (ACR54_00660).
* D-Glucono-1,5-lactone <=> D-Gluconic acid. D-Glucono-1,5-lactone + H2O <=> D-Gluconic acid (R01519, EC 3.1.1.17). Catalysed by gluconolactonase: gnl (ACR54_01178).
* beta-D-Glucose <=> D-Glucono-1,5-lactone. beta-D-Glucose + NADP+ <=> D-Glucono-1,5-lactone + NADPH + H+ (R01521, EC 1.1.1.47). Catalysed by glucose 1-dehydrogenase: ycdF.
* D-Glucose 1-phosphate <=> alpha-D-Glucose 6-phosphate (R00959, EC 5.4.2.2). Catalysed by phosphomannomutase / phosphoglucomutase: algC (ACR54_00725).
* Butanal <=> Butanoyl-CoA. Butanal + CoA + NAD+ <=> Butanoyl-CoA + NADH + H+ (R01172, EC 1.2.1.10). Catalysed by acetaldehyde dehydrogenase: mhpF.
* 4-Methoxybenzoate <=> 4-Hydroxybenzoate. 4-Methoxybenzoate + Reduced acceptor + Oxygen <=> 4-Hydroxybenzoate + Formaldehyde + Acceptor + H2O (R01306, EC 1.14.99.15). Catalysed by 4-methoxybenzoate monooxygenase (O-demethylating): ACR54_04430.
* Benzoyl phosphate <=> Benzoate. Benzoyl phosphate + H2O <=> Benzoate + Orthophosphate (R01421, EC 3.6.1.7). Catalysed by acylphosphatase: yccX (ACR54_04610).
* Pyridoxine <=> Pyridoxal. Pyridoxine + NADP+ <=> Pyridoxal + NADPH + H+ (R01708, EC 1.1.1.65). Catalysed by pyridoxine 4-dehydrogenase: ACR54_02453.
* 4-Pyridoxate <=> 2-Methyl-3-hydroxy-5-formylpyridine-4-carboxylate. 4-Pyridoxate + Acceptor <=> 2-Methyl-3-hydroxy-5-formylpyridine-4-carboxylate + Reduced acceptor (R02993, EC 1.1.99.42). Catalysed by 4-pyridoxate dehydrogenase: alkJ_2 (ACR54_02254).
* Pyridoxamine <=> Pyridoxal. Pyridoxamine + H2O + Oxygen <=> Pyridoxal + Ammonia + Hydrogen peroxide (R01710, EC 1.4.3.5). Catalysed by pyridoxamine 5'-phosphate oxidase: pdxH (ACR54_03810).
* Pyridoxine <=> Pyridoxal. Pyridoxine + Oxygen <=> Pyridoxal + Hydrogen peroxide (R01711, EC 1.4.3.5). Catalysed by pyridoxamine 5'-phosphate oxidase: pdxH.
* L-Homoserine <=> O-Phospho-L-homoserine. ATP + L-Homoserine <=> ADP + O-Phospho-L-homoserine (R01771, EC 2.7.1.39). Catalysed by homoserine kinase type II: thrB (ACR54_01792).
* O-Phospho-L-homoserine <=> L-Threonine. O-Phospho-L-homoserine + H2O <=> L-Threonine + Orthophosphate (R01466, EC 4.2.3.1). Catalysed by threonine synthase: thrC (ACR54_02917).
* L-Threonine <=> Glycine. L-Threonine <=> Glycine + Acetaldehyde (R00751, EC 4.1.2.48). Catalysed by threonine aldolase: ltaE (ACR54_03271).
* L-Homoserine <=> L-Aspartate 4-semialdehyde. L-Homoserine + NAD+ <=> L-Aspartate 4-semialdehyde + NADH + H+ (R01773, EC 1.1.1.3). Catalysed by homoserine dehydrogenase: hom (ACR54_02918).
* L-Homoserine <=> L-Aspartate 4-semialdehyde. L-Homoserine + NADP+ <=> L-Aspartate 4-semialdehyde + NADPH + H+ (R01775, EC 1.1.1.3). Catalysed by homoserine dehydrogenase: hom.
* L-Homoserine <=> O-Succinyl-L-homoserine. Succinyl-CoA + L-Homoserine <=> CoA + O-Succinyl-L-homoserine (R01777, EC 2.3.1.46). Catalysed by homoserine O-acetyltransferase/O-succinyltransferase: metX (ACR54_04290).
* (S)-Lactate <=> Pyruvate. (S)-Lactate + NAD+ <=> Pyruvate + NADH + H+ (R00703, EC 1.1.1.27). Catalysed by L-lactate dehydrogenase: ldh (ACR54_04273).
* 2,4-Diketo-3-deoxy-L-fuconate <=> (S)-Lactate. 2,4-Diketo-3-deoxy-L-fuconate + H2O <=> (S)-Lactate + Pyruvate (R10691, EC 3.7.1.26). Catalysed by 2,4-didehydro-3-deoxy-L-rhamnonate hydrolase: ACR54_00761.
* epsilon-Caprolactone <=> 6-Hydroxyhexanoic acid. epsilon-Caprolactone + H2O <=> 6-Hydroxyhexanoic acid (R03751, EC 3.1.1.17). Catalysed by gluconolactonase: gnl.
* N-Succinyl-LL-2,6-diaminoheptanedioate <=> LL-2,6-Diaminoheptanedioate. N-Succinyl-LL-2,6-diaminoheptanedioate + H2O <=> Succinate + LL-2,6-Diaminoheptanedioate (R02734, EC 3.5.1.18). Catalysed by succinyl-diaminopimelate desuccinylase: dapE (ACR54_01917).
* LL-2,6-Diaminoheptanedioate <=> meso-2,6-Diaminoheptanedioate (R02735, EC 5.1.1.7). Catalysed by diaminopimelate epimerase: dapF (ACR54_00178).
* meso-2,6-Diaminoheptanedioate <=> L-Lysine. meso-2,6-Diaminoheptanedioate <=> L-Lysine + CO2 (R00451, EC 4.1.1.20). Catalysed by diaminopimelate decarboxylase: lysA (ACR54_00077).
* 2-Carboxy-2,5-dihydro-5-oxofuran-2-acetate <=> 3-Carboxy-cis,cis-muconate (R03307, EC 5.5.1.2). Catalysed by 3-carboxy-cis,cis-muconate cycloisomerase: pcaB (ACR54_00867).
* 2-Carboxy-2,5-dihydro-5-oxofuran-2-acetate <=> 2-Oxo-2,3-dihydrofuran-5-acetate. 2-Carboxy-2,5-dihydro-5-oxofuran-2-acetate <=> 2-Oxo-2,3-dihydrofuran-5-acetate + CO2 (R03470, EC 4.1.1.44). Catalysed by 4-carboxymuconolactone decarboxylase: ACR54_00585, ACR54_00656, ACR54_00866.
* 3-Hydroxy-3-(4-methylpent-3-en-1-yl)glutaryl-CoA <=> 7-Methyl-3-oxo-6-octenoyl-CoA. 3-Hydroxy-3-(4-methylpent-3-en-1-yl)glutaryl-CoA <=> 7-Methyl-3-oxo-6-octenoyl-CoA + Acetate (R08090, EC 4.1.3.4). Catalysed by hydroxymethylglutaryl-CoA lyase: yngG_1 (ACR54_00243), yngG_2 (ACR54_00257), yngG_3 (ACR54_00756).
* 7-Methyl-3-oxo-6-octenoyl-CoA <=> 5-Methylhex-4-enoyl-CoA + Acetyl-CoA. 7-Methyl-3-oxo-6-octenoyl-CoA + CoA <=> 5-Methylhex-4-enoyl-CoA + Acetyl-CoA (R08091, EC 2.3.1.16). Catalysed by acetyl-CoA acyltransferase: fadA_1, fadA_2.
* (2E)-5-Methylhexa-2,4-dienoyl-CoA <=> 3-Hydroxy-5-methylhex-4-enoyl-CoA. (2E)-5-Methylhexa-2,4-dienoyl-CoA + H2O <=> 3-Hydroxy-5-methylhex-4-enoyl-CoA (R08093, EC 4.2.1.17). Catalysed by enoyl-CoA hydratase: echA8_10; 3-hydroxyacyl-CoA dehydrogenase / enoyl-CoA hydratase / 3-hydroxybutyryl-CoA epimerase: fadJ_1, fadJ_2.
* 3-Hydroxy-5-methylhex-4-enoyl-CoA <=> 5-Methyl-3-oxo-4-hexenoyl-CoA. 3-Hydroxy-5-methylhex-4-enoyl-CoA + NAD+ <=> 5-Methyl-3-oxo-4-hexenoyl-CoA + NADH + H+ (R08094, EC 1.1.1.35). Catalysed by 3-hydroxyacyl-CoA dehydrogenase / enoyl-CoA hydratase / 3-hydroxybutyryl-CoA epimerase: fadJ_1, fadJ_2.
* 5-Methyl-3-oxo-4-hexenoyl-CoA <=> 3-Methylcrotonyl-CoA. 5-Methyl-3-oxo-4-hexenoyl-CoA + CoA <=> 3-Methylcrotonyl-CoA + Acetyl-CoA (R08095, EC 2.3.1.16). Catalysed by acetyl-CoA acyltransferase: fadA_1, fadA_2.
* (S)-4-Hydroxymandelate <=> 4-Hydroxyphenylglyoxylate. (S)-4-Hydroxymandelate + Acceptor <=> 4-Hydroxyphenylglyoxylate + Reduced acceptor (R04160, EC 1.1.99.31). Catalysed by (S)-mandelate dehydrogenase: mdlB_2 (ACR54_02380).
* Chloranil <=> Tetrachlorohydroquinone. Tetrachlorohydroquinone + NAD+ <=> Chloranil + NADH + H+ (R11585, EC 1.1.1.404). Catalysed by tetrachlorobenzoquinone reductase: pobB (ACR54_03867).
* O-Phospho-L-serine <=> 3-Phosphonooxypyruvate. O-Phospho-L-serine + 2-Oxoglutarate <=> 3-Phosphonooxypyruvate + L-Glutamate (R04173, EC 2.6.1.52). Catalysed by phosphoserine aminotransferase: serC (ACR54_03087).
* 2,3,4,5-Tetrahydrodipicolinate <=> (2S,4S)-4-Hydroxy-2,3,4,5-tetrahydrodipicolinate. 2,3,4,5-Tetrahydrodipicolinate + NAD+ + H2O <=> (2S,4S)-4-Hydroxy-2,3,4,5-tetrahydrodipicolinate + NADH + H+ (R04198, EC 1.17.1.8). Catalysed by 4-hydroxy-tetrahydrodipicolinate reductase: dapB (ACR54_01005).
* 2,3,4,5-Tetrahydrodipicolinate <=> (2S,4S)-4-Hydroxy-2,3,4,5-tetrahydrodipicolinate. 2,3,4,5-Tetrahydrodipicolinate + NADP+ + H2O <=> (2S,4S)-4-Hydroxy-2,3,4,5-tetrahydrodipicolinate + NADPH + H+ (R04199, EC 1.17.1.8). Catalysed by 4-hydroxy-tetrahydrodipicolinate reductase: dapB.
* 3-Chloro-cis,cis-muconate <=> Protoanemonin. 3-Chloro-cis,cis-muconate <=> Protoanemonin + Hydrochloric acid + CO2 (R05390, EC 5.5.1.1). Catalysed by muconate cycloisomerase: catB.
* Protoanemonin <=> cis-Acetylacrylate. Protoanemonin + H2O <=> cis-Acetylacrylate (R05510, EC 3.1.1.45). Catalysed by carboxymethylenebutenolidase: clcD_1 (ACR54_01326), clcD_2 (ACR54_03489).
* 2-Pyrone-4,6-dicarboxylate <=> (1E)-4-Oxobut-1-ene-1,2,4-tricarboxylate. 2-Pyrone-4,6-dicarboxylate + H2O <=> (1E)-4-Oxobut-1-ene-1,2,4-tricarboxylate (R04277, EC 3.1.1.57). Catalysed by 2-pyrone-4,6-dicarboxylate lactonase: ACR54_02168, ligI_2 (ACR54_03619).
* 2,3,4,5-Tetrahydrodipicolinate <=> N-Succinyl-2-L-amino-6-oxoheptanedioate. Succinyl-CoA + 2,3,4,5-Tetrahydrodipicolinate + H2O <=> CoA + N-Succinyl-2-L-amino-6-oxoheptanedioate (R04365, EC 2.3.1.117). Catalysed by 2,3,4,5-tetrahydropyridine-2,6-dicarboxylate N-succinyltransferase: dapD (ACR54_01918).
* N-Succinyl-LL-2,6-diaminoheptanedioate <=> N-Succinyl-2-L-amino-6-oxoheptanedioate. N-Succinyl-LL-2,6-diaminoheptanedioate + 2-Oxoglutarate <=> N-Succinyl-2-L-amino-6-oxoheptanedioate + L-Glutamate (R04475, EC 2.6.1.17). Catalysed by acetylornithine/N-succinyldiaminopimelate aminotransferase: argD_1 (ACR54_00475), argD_2 (ACR54_02855), astC (ACR54_04566); N-succinyldiaminopimelate aminotransferase: dapL (ACR54_01919).
* 4-Carboxy-4-hydroxy-2-oxoadipate <=> (1E,3E)-4-Hydroxybuta-1,3-diene-1,2,4-tricarboxylate. 4-Carboxy-4-hydroxy-2-oxoadipate <=> (1E)-4-Oxobut-1-ene-1,2,4-tricarboxylate + H2O (R04478, EC 4.2.1.83). Catalysed by 4-oxalmesaconate hydratase: ACR54_03616.
* (1E,3E)-4-Hydroxybuta-1,3-diene-1,2,4-tricarboxylate <=> (1E)-4-Oxobut-1-ene-1,2,4-tricarboxylate. (1E)-4-Oxobut-1-ene-1,2,4-tricarboxylate <=> (1E,3E)-4-Hydroxybuta-1,3-diene-1,2,4-tricarboxylate (R07839, EC 5.3.2.8). Catalysed by 4-oxalomesaconate tautomerase: galD (ACR54_03617).
* cis-4-Carboxymethylenebut-2-en-4-olide <=> 2-Maleylacetate. cis-4-Carboxymethylenebut-2-en-4-olide + H2O <=> 2-Maleylacetate (R03893, EC 3.1.1.45). Catalysed by carboxymethylenebutenolidase: clcD_1, clcD_2.
* Chloroacetaldehyde <=> Chloroacetic acid. Chloroacetaldehyde + NAD+ + H2O <=> Chloroacetic acid + NADH + H+ (R05286, EC 1.2.1.3). Catalysed by aldehyde dehydrogenase (NAD+): betB_1, puuC_2, puuC_4.
* Chloroacetic acid <=> Glycolate. Chloroacetic acid + H2O <=> Glycolate + Hydrochloric acid (R05287, EC 3.8.1.2, 3.8.1.3). Catalysed by 2-haloacid dehalogenase: hdl_IVa (ACR54_01093); haloacetate dehalogenase: ACR54_00186.
* 4-Methylmuconolactone <=> 3-Methyl-cis,cis-hexadienedioate (R05300, EC 5.5.1.1). Catalysed by muconate cycloisomerase: catB.
* trans-3-Chloro-2-propene-1-ol <=> trans-3-Chloroallyl aldehyde. trans-3-Chloro-2-propene-1-ol + NAD+ <=> trans-3-Chloroallyl aldehyde + NADH + H+ (R05233, EC 1.1.1.1). Catalysed by S-(hydroxymethyl)glutathione dehydrogenase / alcohol dehydrogenase: flhA_2; alcohol dehydrogenase, propanol-preferring: adh, adhT.
* trans-3-Chloroallyl aldehyde <=> trans-3-Chloroacrylic acid. trans-3-Chloroallyl aldehyde + H2O <=> trans-3-Chloroacrylic acid + 2 H+ (R05237, EC 1.2.1.3). Catalysed by aldehyde dehydrogenase (NAD+): betB_1, puuC_2, puuC_4.
* cis-3-Chloro-2-propene-1-ol <=> cis-3-Chloroallyl aldehyde. cis-3-Chloro-2-propene-1-ol + NAD+ <=> cis-3-Chloroallyl aldehyde + NADH + H+ (R05234, EC 1.1.1.1). Catalysed by S-(hydroxymethyl)glutathione dehydrogenase / alcohol dehydrogenase: flhA_2; alcohol dehydrogenase, propanol-preferring: adh, adhT.
* cis-3-Chloroallyl aldehyde <=> cis-3-Chloroacrylic acid. cis-3-Chloroallyl aldehyde + H2O <=> cis-3-Chloroacrylic acid + 2 H+ (R05238, EC 1.2.1.3). Catalysed by aldehyde dehydrogenase (NAD+): betB_1, puuC_2, puuC_4.
* 4-Hydroxyphthalate <=> 3-Hydroxybenzoate. 4-Hydroxyphthalate <=> 3-Hydroxybenzoate + CO2 (R05375, EC 4.1.1.55). Catalysed by 4,5-dihydroxyphthalate decarboxylase: pht5.
* 2-Aminophenol <=> 2-Aminomuconate semialdehyde. 2-Aminophenol + Oxygen <=> 2-Aminomuconate semialdehyde (R05405, EC 1.13.11.74). Catalysed by 2-aminophenol/2-amino-5-chlorophenol 1,6-dioxygenase subunit alpha: cnbCa (ACR54_00823); 2-aminophenol/2-amino-5-chlorophenol 1,6-dioxygenase subunit beta: cnbCb (ACR54_00822).
* Benzoylacetyl-CoA <=> Benzoyl-CoA. Benzoylacetyl-CoA + CoA <=> Benzoyl-CoA + Acetyl-CoA (R05506, EC 2.3.1.16). Catalysed by acetyl-CoA acyltransferase: fadA_1, fadA_2.
* 3-(3-Hydroxyphenyl)propanoic acid <=> 3-(2,3-Dihydroxyphenyl)propanoate. 3-(3-Hydroxyphenyl)propanoic acid + Oxygen + NADH + H+ <=> 3-(2,3-Dihydroxyphenyl)propanoate + H2O + NAD+ (R06786, EC 1.14.13.127). Catalysed by 3-(3-hydroxy-phenyl)propionate hydroxylase: mhpA_1, mhpA_2, mhpA_3.
* Phenylpropanoate <=> cis-3-(Carboxy-ethyl)-3,5-cyclo-hexadiene-1,2-diol. Phenylpropanoate + Oxygen + NADH + H+ <=> cis-3-(Carboxy-ethyl)-3,5-cyclo-hexadiene-1,2-diol + NAD+ (R06782, EC 1.14.12.19). Catalysed by 3-phenylpropionate/trans-cinnamate dioxygenase ferredoxin reductase component: camA, andAa, thcD.
* cis-2-Chloro-4-carboxymethylenebut-2-en-1,4-olide <=> 2-Chloromaleylacetate. cis-2-Chloro-4-carboxymethylenebut-2-en-1,4-olide + H2O <=> 2-Chloromaleylacetate (R05511, EC 3.1.1.45). Catalysed by carboxymethylenebutenolidase: clcD_1, clcD_2.
* trans-4-Carboxymethylenebut-2-en-4-olide <=> 2-Maleylacetate. trans-4-Carboxymethylenebut-2-en-4-olide + H2O <=> 2-Maleylacetate (R06838, EC 3.1.1.45). Catalysed by carboxymethylenebutenolidase: clcD_1, clcD_2.
* 1-Carboxybiuret <=> Urea-1,3-dicarboxylate. 1-Carboxybiuret + H2O <=> Urea-1,3-dicarboxylate + Ammonia (R12333, EC 3.5.1.131). Catalysed by 1-carboxybiuret hydrolase: atzE_1 (ACR54_01203).
* Urea-1-carboxylate <=> CO2. Urea-1-carboxylate + H2O <=> 2 CO2 + 2 Ammonia (R00005, EC 3.5.1.54). Catalysed by allophanate hydrolase: atzF (ACR54_01300).
* 2,5-Dichloro-carboxymethylenebut-2-en-4-olide <=> 2,5-Dichloro-4-oxohex-2-enedioate. 2,5-Dichloro-carboxymethylenebut-2-en-4-olide + H2O <=> 2,5-Dichloro-4-oxohex-2-enedioate (R06835, EC 3.1.1.45). Catalysed by carboxymethylenebutenolidase: clcD_1, clcD_2.
* 4'-Hydroxyacetophenone <=> 4-Hydroxyphenyl acetate. 4'-Hydroxyacetophenone + NADPH + H+ + Oxygen <=> 4-Hydroxyphenyl acetate + NADP+ + H2O (R06892, EC 1.14.13.84). Catalysed by 4-hydroxyacetophenone monooxygenase: hapE_3 (ACR54_00614).
* 4-Hydroxyphenacyl alcohol <=> 4-Hydroxybenzoate. 4-Hydroxyphenacyl alcohol + Oxygen <=> 4-Hydroxybenzoate + Formate (R01305, EC 1.13.11.41). Catalysed by 2,4'-dihydroxyacetophenone dioxygenase: ACR54_00692, ACR54_01063, ACR54_03741.
* 1-Hydroxymethylnaphthalene <=> 1-Naphthaldehyde. 1-Hydroxymethylnaphthalene + NAD+ <=> 1-Naphthaldehyde + NADH + H+ (R06917, EC 1.1.1.1). Catalysed by S-(hydroxymethyl)glutathione dehydrogenase / alcohol dehydrogenase: flhA_2; alcohol dehydrogenase, propanol-preferring: adh, adhT.
* (2-Naphthyl)methanol <=> 2-Naphthaldehyde. (2-Naphthyl)methanol + NAD+ <=> 2-Naphthaldehyde + NADH + H+ (R06927, EC 1.1.1.1). Catalysed by S-(hydroxymethyl)glutathione dehydrogenase / alcohol dehydrogenase: flhA_2; alcohol dehydrogenase, propanol-preferring: adh, adhT.
* 2-Phenylacetamide <=> Phenylacetic acid. 2-Phenylacetamide + H2O <=> Phenylacetic acid + Ammonia (R02540, EC 3.5.1.4). Catalysed by amidase: aam, nylA, atzE_3.
* Phenylacetonitrile <=> Phenylacetic acid. Phenylacetonitrile + 2 H2O <=> Phenylacetic acid + Ammonia (R07855, EC 3.5.5.1). Catalysed by nitrilase: nitA (ACR54_00880), ACR54_03873, ACR54_04418.
* (S)-Mandelate <=> alpha-Oxo-benzeneacetic acid. (S)-Mandelate + FMN <=> alpha-Oxo-benzeneacetic acid + Reduced FMN (R07664, EC 1.1.99.31). Catalysed by (S)-mandelate dehydrogenase: mdlB_2.
* Benzonitrile <=> Benzoate. Benzonitrile + 2 H2O <=> Benzoate + Ammonia (R05591, EC 3.5.5.1). Catalysed by nitrilase: nitA, ACR54_03873, ACR54_04418.
* Benzamide <=> Benzoate. Benzamide + H2O <=> Benzoate + Ammonia (R05590, EC 3.5.1.4). Catalysed by amidase: aam, nylA, atzE_3.
* Trinitrotoluene <=> 4-Hydroxylamino-2,6-dinitrotoluene. Trinitrotoluene + 2 NADPH + 2 H+ <=> 4-Hydroxylamino-2,6-dinitrotoluene + 2 NADP+ + H2O (R08014, EC 1.-.-.-). Catalysed by N-ethylmaleimide reductase: nemA (ACR54_01246).
* Trinitrotoluene <=> 4-Hydroxylamino-2,6-dinitrotoluene. Trinitrotoluene + 2 NADH + 2 H+ <=> 4-Hydroxylamino-2,6-dinitrotoluene + 2 NAD+ + H2O (R08017, EC 1.-.-.-). Catalysed by N-ethylmaleimide reductase: nemA.
* Trinitrotoluene <=> 2-Hydroxylamino-4,6-dinitrotoluene. Trinitrotoluene + 2 NADH + 2 H+ <=> 2-Hydroxylamino-4,6-dinitrotoluene + 2 NAD+ + H2O (R08042, EC 1.-.-.-). Catalysed by N-ethylmaleimide reductase: nemA.
* 5-Fluoromuconolactone <=> 2-Maleylacetate. 5-Fluoromuconolactone + H2O <=> 2-Maleylacetate + Hydrofluoric acid (R08120, EC 3.1.1.45). Catalysed by carboxymethylenebutenolidase: clcD_1, clcD_2.
* 3-Fluoro-cis,cis-muconate <=> 4-Fluoromuconolactone (R08116, EC 5.5.1.1). Catalysed by muconate cycloisomerase: catB.
* 4-Fluoromuconolactone <=> 2-Maleylacetate. 4-Fluoromuconolactone + H2O <=> 2-Maleylacetate + Hydrofluoric acid (R08121, EC 3.1.1.45). Catalysed by carboxymethylenebutenolidase: clcD_1, clcD_2.
* 2,3,5-Trichlorodienelactone <=> 2,3,5-Trichloromaleylacetate. 2,3,5-Trichlorodienelactone + H2O <=> 2,3,5-Trichloromaleylacetate (R09136, EC 3.1.1.45). Catalysed by carboxymethylenebutenolidase: clcD_1, clcD_2.
* 3-Chloro-2-methyldienelactone <=> 3-Chloro-2-methylmaleylacetate. 3-Chloro-2-methyldienelactone + H2O <=> 3-Chloro-2-methylmaleylacetate (R09220, EC 3.1.1.45). Catalysed by carboxymethylenebutenolidase: clcD_1, clcD_2.
* 2-Chloro-5-methyl-cis-dienelactone <=> 2-Chloro-5-methylmaleylacetate. 2-Chloro-5-methyl-cis-dienelactone + H2O <=> 2-Chloro-5-methylmaleylacetate (R09222, EC 3.1.1.45). Catalysed by carboxymethylenebutenolidase: clcD_1, clcD_2.
* 3,4-Didehydroadipyl-CoA semialdehyde <=> 3,4-Didehydroadipyl-CoA. 3,4-Didehydroadipyl-CoA semialdehyde + NADP+ + H2O <=> 3,4-Didehydroadipyl-CoA + NADPH + H+ (R09554, EC 1.2.1.77). Catalysed by 3,4-dehydroadipyl-CoA semialdehyde dehydrogenase: boxD (ACR54_04088).
* Methanesulfonic acid <=> Sulfite. Methanesulfonic acid + Reduced FMN + Oxygen <=> FMN + Sulfite + H2O + Formaldehyde (R10206, EC 1.14.14.34, 1.14.14.5). Catalysed by FMN reductase: ssuE (ACR54_02346); alkanesulfonate monooxygenase: msuD (ACR54_03685).
* 2-Aminoethylphosphonate <=> Phosphonoacetaldehyde. 2-Aminoethylphosphonate + Oxygen + H2O <=> Phosphonoacetaldehyde + Ammonia + Hydrogen peroxide (R13389, EC 1.5.3.27). Catalysed by 2-(methylaminoethyl)phosphonate oxidase: ACR54_03227.
* 3,24-Dioxocholest-4-en-26-oyl-CoA <=> 3-Oxochol-4-en-24-oyl-CoA. 3,24-Dioxocholest-4-en-26-oyl-CoA + CoA <=> 3-Oxochol-4-en-24-oyl-CoA + Propanoyl-CoA (R13467, EC 2.3.1.16). Catalysed by acetyl-CoA acyltransferase: fadA_1, fadA_2.
* 3,22-Dioxochol-4-en-24-oyl-CoA <=> 3-Oxopregnene-20-carboxyl-CoA. 3,22-Dioxochol-4-en-24-oyl-CoA + CoA <=> 3-Oxopregnene-20-carboxyl-CoA + Acetyl-CoA (R13471, EC 2.3.1.16). Catalysed by acetyl-CoA acyltransferase: fadA_1, fadA_2.
* 3-[(3aS,4S,5R,7aS)-5-Hydroxy-7a-methyl-1-oxooctahydro-1H-inden-4-yl]-3-oxopropanoyl-CoA <=> (3aS,4S,5R,7aS)-5-Hydroxy-7a-methyl-1-oxooctahydro-1H-indene-4-carboxyl-CoA + Acetyl-CoA. 3-[(3aS,4S,5R,7aS)-5-Hydroxy-7a-methyl-1-oxooctahydro-1H-inden-4-yl]-3-oxopropanoyl-CoA + CoA <=> (3aS,4S,5R,7aS)-5-Hydroxy-7a-methyl-1-oxooctahydro-1H-indene-4-carboxyl-CoA + Acetyl-CoA (R13479, EC 2.3.1.16). Catalysed by acetyl-CoA acyltransferase: fadA_1, fadA_2.
* 9-Carboxy-6-methyl-3,7-dioxononanoyl-CoA <=> 7-Carboxy-4-methyl-5-oxoheptanoyl-CoA. 9-Carboxy-6-methyl-3,7-dioxononanoyl-CoA + CoA <=> 7-Carboxy-4-methyl-5-oxoheptanoyl-CoA + Acetyl-CoA (R13483, EC 2.3.1.16). Catalysed by acetyl-CoA acyltransferase: fadA_1, fadA_2.
* Guanidine <=> Carboxyguanidine. ATP + Guanidine + HCO3- <=> ADP + Orthophosphate + Carboxyguanidine (R13626, EC 6.3.4.26). Catalysed by urea/guanidine carboxylase: accA1_1 (ACR54_01301).

## Other genes on the map
* bbsE (ACR54_02364): Succinyl-CoA:(R)-benzylsuccinate CoA-transferase subunit BbsE [K01796; EC 5.1.99.4]
* thcC_1 (ACR54_01066): Rhodocoxin [K04755]
* fdx_2 (ACR54_01946): 2Fe-2S ferredoxin [K04755]
* thcC_2 (ACR54_04431): Rhodocoxin [K04755]
* menB (ACR54_02506): 1,4-Dihydroxy-2-naphthoyl-CoA synthase [K28232; EC 4.2.1.-]

## Modules complete in this genome
* Ectoine biosynthesis, aspartate => ectoine (M00033)
* Pentose phosphate pathway, non-oxidative phase, fructose-6P => ribose-5P (M00007)
* Phosphate acetyltransferase-acetate kinase pathway, acetyl-CoA => acetate (M00579)
* CAM (Crassulacean acid metabolism), dark (M00168)
* Phthalate degradation, phthalate => protocatechuate (M00623)
* Methylcitrate cycle (M00982)

## Related pathways
* Glycolysis / Gluconeogenesis; Citrate cycle (TCA cycle); Pentose phosphate pathway; Fructose and mannose metabolism; Ascorbate and aldarate metabolism; Purine metabolism; Glycine, serine and threonine metabolism; Lysine biosynthesis; Lysine degradation; Tyrosine metabolism; Phenylalanine metabolism; Chlorocyclohexane and chlorobenzene degradation; Benzoate degradation; Bisphenol degradation; Fluorobenzoate degradation; Phosphonate and phosphinate metabolism; Inositol phosphate metabolism; Pyruvate metabolism; Dioxin degradation; Xylene degradation; Toluene degradation; Polycyclic aromatic hydrocarbon degradation; Chloroalkane and chloroalkene degradation; Naphthalene degradation; Aminobenzoate degradation; Glyoxylate and dicarboxylate metabolism; Nitrotoluene degradation; Styrene degradation; Methane metabolism; Carbon fixation by Calvin cycle; Other carbon fixation pathways; Vitamin B6 metabolism; Nicotinate and nicotinamide metabolism; Atrazine degradation; Pinene, camphor and geraniol degradation; Nitrogen metabolism; Sulfur metabolism; Caprolactam degradation
